One subsystem of AGORA2 Streptococcus mutans N3209, a genome-scale metabolic model of Streptococcus mutans N3209, version 2.01: 6 reactions and 9 genes.

1. tRNA uracil 4-sulfurtransferase
   Adenylyl-[ThiS protein] + S-sulfanylcysteine-[IscS protein] + NADPH ⇌ AMP + HS-[IscS protein] + NADP+ + Thiocarboxy-[ThiS protein]  (cytosol)
   Genes: 857125.3.816_21.peg

2. Thiamine-Triphosphatase, EC 3.6.1.28
   H2O + thiamine(1+) triphosphate(4-) → H+ + phosphate + Thiamine diphosphate  (cytosol)
   Genes: WP_002265591.1

3. thiazole phosphate synthesis
   ATP + L-cysteine + 1-deoxy-D-xylulose 5-phosphate + L-tyrosine → 4-Hydroxy-benzyl alcohol + 4-Methyl-5-(2-phosphoethyl)-thiazole + L-alanine + AMP + CO2 + H2O + H+ + Diphosphate  (cytosol)
   Genes: unknown genes and (WP_002269033.1 or SMU75_RS03955 or I6L88_RS04155) and unknown genes

4. Thiamin Pyrophosphokinase (Ec 2.7.6.2)
   ATP + Thiamin → AMP + H+ + Thiamine diphosphate  (cytosol)
   Genes: SMU75_RS02550

5. thiaminase, EC 3.5.99.2
   H2O + Thiamin → 4-Amino-5-hydroxymethyl-2-methylpyrimidine + 4-Methyl-5-(2-hydroxyethyl)-thiazole + H+  (cytosol)
   Genes: SMU75_RS05990

6. thiamine-phosphate kinase, EC 2.7.4.16
   ATP + Thiamin monophosphate → ADP + Thiamine diphosphate  (cytosol)
   Genes: WP_002273171.1 or SMU75_RS04470

Genes: 857125.3.816_21.peg, WP_002265591.1, WP_002269033.1, SMU75_RS03955, I6L88_RS04155, SMU75_RS02550, SMU75_RS05990, WP_002273171.1, SMU75_RS04470

Subsystem: Thiamine metabolism